Fatty acid biosynthesis in Orientia tsutsugamushi (strain Ikeda)
Subsystem of Path2Models BMID000000141817, a genome-scale metabolic model of Orientia tsutsugamushi (strain Ikeda). It holds 40 reactions and 5 genes.
The model assigns no subsystems; reactions are grouped by the KEGG pathway of their KEGG reaction, so a group may be only a fragment of its pathway. Arrows are two-way because the pipeline did not curate directions.

1. R07765, EC 1.3.1.93
   H(+) + NADH(2-) + (2E)-Octadecenoyl-[acp] ⇌ Octadecanoyl-[acyl-carrier protein] + NAD(+)  (intracellular)
   Genes: OTT_1881

2. Hexadecanoyl-[acyl-carrier protein]:malonyl-CoA C-acyltransferase(decarboxylating, oxoacyl- and enoyl-reducing), EC 1.3.1.9, 2.3.1.86
   H(+) + NADH(2-) + trans-Hexadec-2-enoyl-[acp] ⇌ NAD(+) + palmitoyl-[acyl-carrier protein]  (intracellular)
   Genes: OTT_1881

3. R07762, EC 2.3.1.179, 2.3.1.199, 2.3.1.41
   CO(2) + 3-Oxostearoyl-[acp] + holo-[acyl-carrier protein] ⇌ carboxyacetyl-[acyl-carrier protein] + palmitoyl-[acyl-carrier protein]  (intracellular)
   Genes: OTT_1037

4. Hexadecanoyl-[acyl-carrier protein:malonyl-CoA C-acyltransferase(decarboxylating, oxoacyl- and enoyl-reducing and thioester-hydrolysing), EC 1.3.1.10, 2.3.1.85
   H(+) + trans-Hexadec-2-enoyl-[acp] + NADPH ⇌ NADP(+) + palmitoyl-[acyl-carrier protein]  (intracellular)
   Genes: OTT_1881

5. R07763, EC 1.1.1.100
   H(+) + 3-Oxostearoyl-[acp] + NADPH ⇌ 3-Hydroxyoctadecanoyl-[acp] + NADP(+)  (intracellular)
   Genes: OTT_1039

6. R07764, EC 4.2.1.134
   H2O + (2E)-Octadecenoyl-[acp] ⇌ 3-Hydroxyoctadecanoyl-[acp]  (intracellular)
   Genes: OTT_0072

7. (3R)-3-Hydroxypalmitoyl-[acyl-carrier-protein]:NADP+ oxidoreductase, EC 1.1.1.100, 2.3.1.85, 2.3.1.86
   H(+) + 3-oxopalmitoyl-[acyl-carrier protein] + NADPH ⇌ (3R)-3-Hydroxypalmitoyl-[acyl-carrier protein] + NADP(+)  (intracellular)
   Genes: OTT_1039

8. (3R)-3-Hydroxypalmitoyl-[acyl-carrier-protein] hydro-lyase, EC 2.3.1.85, 2.3.1.86, 4.2.1.59, 4.2.1.61
   H2O + trans-Hexadec-2-enoyl-[acp] ⇌ (3R)-3-Hydroxypalmitoyl-[acyl-carrier protein]  (intracellular)
   Genes: OTT_0072

9. (3R)-3-Hydroxytetradecanoyl-[acyl-carrier-protein]:NADP+ oxidoreductase, EC 1.1.1.100, 2.3.1.85, 2.3.1.86
   H(+) + 3-Oxotetradecanoyl-[acp] + NADPH ⇌ (3R)-3-Hydroxytetradecanoyl-[acyl-carrier protein] + NADP(+)  (intracellular)
   Genes: OTT_1039

10. (3R)-3-Hydroxypalmitoyl-[acyl-carrier-protein] hydro-lyase, EC 2.3.1.85, 2.3.1.86, 4.2.1.59, 4.2.1.61
   H2O + trans-Tetradec-2-enoyl-[acp] ⇌ (3R)-3-Hydroxytetradecanoyl-[acyl-carrier protein]  (intracellular)
   Genes: OTT_0072

11. (3R)-3-Hydroxydodecanoyl-[acyl-carrier-protein]:NADP+ oxidoreductase, EC 1.1.1.100, 2.3.1.85, 2.3.1.86
   H(+) + 3-Oxododecanoyl-[acp] + NADPH ⇌ (R)-3-Hydroxydodecanoyl-[acp] + NADP(+)  (intracellular)
   Genes: OTT_1039

12. (3R)-3-Hydroxybutanoyl-[acyl-carrier-protein] hydro-lyase, EC 2.3.1.85, 2.3.1.86, 4.2.1.58, 4.2.1.59, 4.2.1.60, 4.2.1.61
   H2O + trans-Dodec-2-enoyl-[acp] ⇌ (R)-3-Hydroxydodecanoyl-[acp]  (intracellular)
   Genes: OTT_0072

13. (3R)-3-Hydroxydecanoyl-[acyl-carrier-protein]:NADP+ oxidoreductase, EC 1.1.1.100, 2.3.1.85, 2.3.1.86
   H(+) + 3-Oxodecanoyl-[acp] + NADPH ⇌ (3R)-3-Hydroxydecanoyl-[acyl-carrier protein] + NADP(+)  (intracellular)
   Genes: OTT_1039

14. (3R)-3-Hydroxybutanoyl-[acyl-carrier-protein] hydro-lyase, EC 2.3.1.85, 2.3.1.86, 4.2.1.58, 4.2.1.59, 4.2.1.60, 4.2.1.61
   H2O + trans-Dec-2-enoyl-[acp] ⇌ (3R)-3-Hydroxydecanoyl-[acyl-carrier protein]  (intracellular)
   Genes: OTT_0072

15. (3R)-3-Hydroxyoctanoyl-[acyl-carrier-protein]:NADP+ oxidoreductase, EC 1.1.1.100, 2.3.1.85, 2.3.1.86
   H(+) + 3-Oxooctanoyl-[acp] + NADPH ⇌ (3R)-3-Hydroxyoctanoyl-[acyl-carrier protein] + NADP(+)  (intracellular)
   Genes: OTT_1039

16. (3R)-3-Hydroxybutanoyl-[acyl-carrier-protein] hydro-lyase, EC 2.3.1.85, 2.3.1.86, 4.2.1.58, 4.2.1.59, 4.2.1.61
   H2O + trans-Oct-2-enoyl-[acp] ⇌ (3R)-3-Hydroxyoctanoyl-[acyl-carrier protein]  (intracellular)
   Genes: OTT_0072

17. (3R)-3-Hydroxyhexanoyl-[acyl-carrier-protein]:NADP+ oxidoreductase, EC 1.1.1.100, 2.3.1.85, 2.3.1.86
   H(+) + 3-Oxohexanoyl-[acp] + NADPH ⇌ (R)-3-Hydroxyhexanoyl-[acp] + NADP(+)  (intracellular)
   Genes: OTT_1039

18. (3R)-3-Hydroxybutanoyl-[acyl-carrier-protein] hydro-lyase, EC 2.3.1.85, 2.3.1.86, 4.2.1.58, 4.2.1.59
   H2O + trans-Hex-2-enoyl-[acp] ⇌ (R)-3-Hydroxyhexanoyl-[acp]  (intracellular)
   Genes: OTT_0072

19. (3R)-3-Hydroxybutanoyl-[acyl-carrier protein]:NADP+ oxidoreductase, EC 1.1.1.100, 2.3.1.85, 2.3.1.86
   H(+) + acetoacetyl-[acyl-carrier protein] + NADPH ⇌ NADP(+) + (3R)-3-Hydroxybutanoyl-[acyl-carrier protein]  (intracellular)
   Genes: OTT_1039

20. (3R)-3-Hydroxybutanoyl-[acyl-carrier-protein] hydro-lyase, EC 4.2.1.58, 4.2.1.59
   H2O + But-2-enoyl-[acyl-carrier protein] ⇌ (3R)-3-Hydroxybutanoyl-[acyl-carrier protein]  (intracellular)
   Genes: OTT_0072

21. Tetradecanoyl-[acyl-carrier protein]:malonyl-CoA C-acyltransferase(decarboxylating, oxoacyl- and enoyl-reducing and thioester-hydrolysing), EC 1.3.1.10, 2.3.1.85
   H(+) + trans-Tetradec-2-enoyl-[acp] + NADPH ⇌ NADP(+) + myristoyl-[acyl-carrier protein]  (intracellular)
   Genes: OTT_1881

22. Tetradecanoyl-[acyl-carrier protein]:malonyl-[acyl-carrier-protein] C-acyltransferase (decarboxylating), EC 2.3.1.179, 2.3.1.180, 2.3.1.41, 2.3.1.85, 2.3.1.86
   CO(2) + 3-oxopalmitoyl-[acyl-carrier protein] + holo-[acyl-carrier protein] ⇌ carboxyacetyl-[acyl-carrier protein] + myristoyl-[acyl-carrier protein]  (intracellular)
   Genes: OTT_1037

23. dodecanoyl-[acyl-carrier-protein]:malonyl-[acyl-carrier-protein] C-acyltransferase (decarboxylating), EC 2.3.1.179, 2.3.1.180, 2.3.1.41, 2.3.1.85, 2.3.1.86
   CO(2) + 3-Oxotetradecanoyl-[acp] + holo-[acyl-carrier protein] ⇌ carboxyacetyl-[acyl-carrier protein] + a dodecanoyl-[acp]  (intracellular)
   Genes: OTT_1037

24. Dodecanoyl-[acyl-carrier protein]:malonyl-CoA C-acyltransferase(decarboxylating, oxoacyl- and enoyl-reducing), EC 1.3.1.9, 2.3.1.86
   H(+) + NADH(2-) + trans-Dodec-2-enoyl-[acp] ⇌ a dodecanoyl-[acp] + NAD(+)  (intracellular)
   Genes: OTT_1881

25. Dodecanoyl-[acyl-carrier protein]: malonyl-CoA C-acyltransferase(decarboxylating, oxoacyl- and enoyl-reducing and thioester-hydrolysing), EC 1.3.1.10, 2.3.1.85
   H(+) + trans-Dodec-2-enoyl-[acp] + NADPH ⇌ NADP(+) + a dodecanoyl-[acp]  (intracellular)
   Genes: OTT_1881

26. Decanoyl-[acyl-carrier protein]:malonyl-CoA C-acyltransferase(decarboxylating, oxoacyl- and enoyl-reducing and thioester-hydrolysing), EC 1.3.1.10, 2.3.1.85
   H(+) + trans-Dec-2-enoyl-[acp] + NADPH ⇌ decanoyl-[acyl-carrier protein] + NADP(+)  (intracellular)
   Genes: OTT_1881

27. Decanoyl-[acyl-carrier protein]:malonyl-[acyl-carrier-protein] C-acyltransferase (decarboxylating), EC 2.3.1.179, 2.3.1.180, 2.3.1.41, 2.3.1.85, 2.3.1.86
   CO(2) + 3-Oxododecanoyl-[acp] + holo-[acyl-carrier protein] ⇌ decanoyl-[acyl-carrier protein] + carboxyacetyl-[acyl-carrier protein]  (intracellular)
   Genes: OTT_1037

28. Decanoyl-[acyl-carrier protein]:malonyl-CoA C-acyltransferase(decarboxylating, oxoacyl- and enoyl-reducing), EC 1.3.1.9, 2.3.1.86
   H(+) + NADH(2-) + trans-Dec-2-enoyl-[acp] ⇌ decanoyl-[acyl-carrier protein] + NAD(+)  (intracellular)
   Genes: OTT_1881

29. Tetradecanoyl-[acyl-carrier protein]:malonyl-CoA C-acyltransferase(decarboxylating, oxoacyl- and enoyl-reducing), EC 1.3.1.9, 2.3.1.86
   H(+) + NADH(2-) + trans-Tetradec-2-enoyl-[acp] ⇌ myristoyl-[acyl-carrier protein] + NAD(+)  (intracellular)
   Genes: OTT_1881

30. Octanoyl-[acyl-carrier protein]:malonyl-CoA C-acyltransferase(decarboxylating, oxoacyl- and enoyl-reducing), EC 1.3.1.9, 2.3.1.86
   H(+) + NADH(2-) + trans-Oct-2-enoyl-[acp] ⇌ NAD(+) + octanoyl-[acyl-carrier protein]  (intracellular)
   Genes: OTT_1881

31. Hexanoyl-[acyl-carrier protein]:malonyl-CoA C-acyltransferase(decarboxylating, oxoacyl- and enoyl-reducing), EC 1.3.1.9, 2.3.1.86
   H(+) + NADH(2-) + trans-Hex-2-enoyl-[acp] ⇌ Hexanoyl-[acp] + NAD(+)  (intracellular)
   Genes: OTT_1881

32. hexanoyl-[acyl-carrier protein]:malonyl-[acyl-carrier-protein] C-acyltransferase (decarboxylating), EC 2.3.1.179, 2.3.1.180, 2.3.1.41, 2.3.1.85, 2.3.1.86
   CO(2) + 3-Oxooctanoyl-[acp] + holo-[acyl-carrier protein] ⇌ carboxyacetyl-[acyl-carrier protein] + Hexanoyl-[acp]  (intracellular)
   Genes: OTT_1037

33. Hexanoyl-[acyl-carrier protein]:oxoacyl- and enoyl-reducing and thioester-hydrolysing), EC 1.3.1.10, 2.3.1.85
   H(+) + trans-Hex-2-enoyl-[acp] + NADPH ⇌ Hexanoyl-[acp] + NADP(+)  (intracellular)
   Genes: OTT_1881

34. Octanoyl-[acyl-carrier protein]:malonyl-CoA C-acyltransferase(decarboxylating, oxoacyl- and enoyl-reducing and thioester-hydrolysing), EC 1.3.1.10, 2.3.1.85
   H(+) + trans-Oct-2-enoyl-[acp] + NADPH ⇌ NADP(+) + octanoyl-[acyl-carrier protein]  (intracellular)
   Genes: OTT_1881

35. Butyryl-[acyl-carrier protein]:malonyl-CoA C-acyltransferase(decarboxylating, oxoacyl- and enoyl-reducing and thioester-hydrolysing), EC 1.3.1.10
   H(+) + But-2-enoyl-[acyl-carrier protein] + NADPH ⇌ Butyryl-[acp] + NADP(+)  (intracellular)
   Genes: OTT_1881

36. butyryl-[acyl-carrier protein]:malonyl-[acyl-carrier-protein] C-acyltransferase (decarboxylating), EC 2.3.1.179, 2.3.1.180, 2.3.1.41, 2.3.1.85, 2.3.1.86
   CO(2) + 3-Oxohexanoyl-[acp] + holo-[acyl-carrier protein] ⇌ carboxyacetyl-[acyl-carrier protein] + Butyryl-[acp]  (intracellular)
   Genes: OTT_1037

37. Butyryl-[acyl-carrier protein]:malonyl-CoA C-acyltransferase(decarboxylating, oxoacyl- and enoyl-reducing), EC 1.3.1.9, 2.3.1.86
   H(+) + NADH(2-) + But-2-enoyl-[acyl-carrier protein] ⇌ Butyryl-[acp] + NAD(+)  (intracellular)
   Genes: OTT_1881

38. Octanoyl-[acyl-carrier protein]:malonyl-[acyl-carrier-protein] C-acyltransferase (decarboxylating), EC 2.3.1.179, 2.3.1.180, 2.3.1.41, 2.3.1.85, 2.3.1.86
   CO(2) + 3-Oxodecanoyl-[acp] + holo-[acyl-carrier protein] ⇌ carboxyacetyl-[acyl-carrier protein] + octanoyl-[acyl-carrier protein]  (intracellular)
   Genes: OTT_1037

39. Malonyl-CoA:[acyl-carrier-protein] S-malonyltransferase, EC 2.3.1.0, 2.3.1.39, 2.3.1.85, 2.3.1.86
   CoA + carboxyacetyl-[acyl-carrier protein] ⇌ malonyl-CoA(5-) + holo-[acyl-carrier protein]  (intracellular)
   Genes: OTT_0593

40. Acyl-[acyl-carrier-protein]:malonyl-[acyl-carrier-protein] C-acyltransferase (decarboxylating), EC 2.3.1.179, 2.3.1.180, 2.3.1.41, 2.3.1.85, 2.3.1.86
   acetyl-[acyl-carrier protein] + carboxyacetyl-[acyl-carrier protein] ⇌ acetoacetyl-[acyl-carrier protein] + CO(2) + holo-[acyl-carrier protein]  (intracellular)
   Genes: OTT_1037